BiGGr 562_48216: Reactions with no subsystem (part 1 of 5)
Organism: Escherichia coli (genome 562.48216)
579 reactions and 255 genes.

1. Glycogen synthase (ADPGlc) (__Ecoli_panGEMs__GLCS1)
   ADP alpha-D-glucoside(2-) → ADP(3-) + Glycogen + hydron  (cytosol)
   Genes: DMHIMHME_00291

2. Glycogen phosphorylase (__Ecoli_panGEMs__GLCP)
   Glycogen + phosphate → D-glucopyranose 1-phosphate(2-)  (cytosol)
   Genes: DMHIMHME_00292 or DMHIMHME_00303

3. Maltodextrin phosphorylase (maltoheptaose) (__Ecoli_panGEMs__MLTP3)
   Maltoheptaose + phosphate ⇌ D-glucopyranose 1-phosphate(2-) + Maltohexaose  (cytosol)
   Genes: DMHIMHME_00303

4. Maltodextrin phosphorylase (maltohexaose) (__Ecoli_panGEMs__MLTP2)
   Maltohexaose + phosphate ⇌ D-glucopyranose 1-phosphate(2-) + Maltopentaose  (cytosol)
   Genes: DMHIMHME_00303

5. Maltodextrin glucosidase (maltopentaose) (__Ecoli_panGEMs__MLTG3)
   H2O + Maltopentaose → D-glucopyranose + Maltotetraose  (cytosol)
   Genes: DMHIMHME_03573

6. Maltodextrin glucosidase (maltotetraose) (__Ecoli_panGEMs__MLTG2)
   H2O + Maltotetraose → D-glucopyranose + Maltotriose  (cytosol)
   Genes: DMHIMHME_03573

7. Maltodextrin glucosidase (maltotriose) (__Ecoli_panGEMs__MLTG1)
   H2O + Maltotriose → D-glucopyranose + maltose  (cytosol)
   Genes: DMHIMHME_03573

8. Amylomaltase (maltopentaose) (__Ecoli_panGEMs__AMALT3)
   maltose + Maltopentaose → D-glucopyranose + Maltohexaose  (cytosol)
   Genes: DMHIMHME_00304

9. Maltodextrin glucosidase (maltohexaose) (__Ecoli_panGEMs__MLTG4)
   H2O + Maltohexaose → D-glucopyranose + Maltopentaose  (cytosol)
   Genes: DMHIMHME_03573

10. Maltodextrin phosphorylase (maltopentaose) (__Ecoli_panGEMs__MLTP1)
   Maltopentaose + phosphate ⇌ D-glucopyranose 1-phosphate(2-) + Maltotetraose  (cytosol)
   Genes: DMHIMHME_00303

11. Amylomaltase (maltotetraose) (__Ecoli_panGEMs__AMALT2)
   maltose + Maltotetraose → D-glucopyranose + Maltopentaose  (cytosol)
   Genes: DMHIMHME_00304

12. Amylomaltase (maltohexaose) (__Ecoli_panGEMs__AMALT4)
   maltose + Maltohexaose → D-glucopyranose + Maltoheptaose  (cytosol)
   Genes: DMHIMHME_00304

13. Maltodextrin glucosidase (maltoheptaose) (__Ecoli_panGEMs__MLTG5)
   H2O + Maltoheptaose → D-glucopyranose + Maltohexaose  (cytosol)
   Genes: DMHIMHME_03573

14. Amylomaltase (maltotriose) (__Ecoli_panGEMs__AMALT1)
   maltose + Maltotriose → D-glucopyranose + Maltotetraose  (cytosol)
   Genes: DMHIMHME_00304

15. 1,4-alpha-glucan branching enzyme (glycogen -> bglycogen) (__Ecoli_panGEMs__GLBRAN2)
   Glycogen → Branching glycogen  (cytosol)
   Genes: DMHIMHME_00288

16. Glycogen phosphorylase (__Ecoli_panGEMs__GLCP2)
   Branching glycogen + phosphate → D-glucopyranose 1-phosphate(2-)  (cytosol)
   Genes: DMHIMHME_00303 or DMHIMHME_00292

17. 1,4-alpha-glucan branching enzyme (glycogen -> bglycogen) (__Ecoli_panGEMs__GLBRAN2:2)
   Branching glycogen → Glycogen  (cytosol)
   Genes: DMHIMHME_00289

18. Biomass reaction (__Ecoli_panGEMs__BIOMASS_Ec_iML1515_WT_75p37M)
   0.000223 (6R)-10-formyltetrahydrofolate(2-) [cytosol] + 0.000223 2-demethylmenaquinol-8 [cytosol] + 2.5e-05 di-mu-sulfido-diiron(2+) [cytosol] + 0.000248 tetra-mu3-sulfido-tetrairon(2+) [cytosol] + 0.000223 5-Methyltetrahydrofolate [cytosol] + 0.000279 acetyl-CoA(4-) [cytosol] + 0.000223 cobamamide [cytosol] + 0.499149 L-alanine [cytosol] + 0.000223 (S)-S-adenosyl-L-methionine [cytosol] + 0.28742 L-argininium(1+) [cytosol] + 0.234232 L-asparagine [cytosol] + 0.234232 L-aspartate(1-) [cytosol] + 75.5522 ATP(4-) [cytosol] + 2e-06 biotinate [cytosol] + 0.004952 calcium(2+) [cytosol] + 0.000223 chorismate(2-) [cytosol] + 0.004952 chloride [cytosol] + 0.002944 Cardiolipin (tetrahexadecanoyl, n-C16:0) [periplasm] + 0.00229 Cardiolipin (tetrahexadec-9-enoyl, n-C16:1) [periplasm] + 0.00118 Cardiolipin (tetraoctadec-11-enoyl, n-C18:1) [periplasm] + 0.000168 coenzyme A(4-) [cytosol] + 2.4e-05 cobalt(2+) [cytosol] + 0.008151 Core oligosaccharide lipid A [extracellular space] + 0.129799 CTP(4-) [cytosol] + 0.000674 copper(2+) [cytosol] + 0.088988 L-cysteine zwitterion [cytosol] + 0.024805 dATP(4-) [cytosol] + 0.025612 dCTP(4-) [cytosol] + 0.025612 dGTP(4-) [cytosol] + 0.024805 dTTP(4-) [cytosol] + 0.000223 enterobactin [cytosol] + 0.000223 FAD [cytosol] + 0.006388 iron(2+) [cytosol] + 0.007428 iron(3+) [cytosol] + 0.255712 L-glutamine [cytosol] + 0.255712 L-glutamate(1-) [cytosol] + 0.595297 glycine [cytosol] + 0.154187 Glycogen [cytosol] + 0.000223 glutathionate(1-) [cytosol] + 0.209121 GTP(4-) [cytosol] + 70.0288 H2O [cytosol] + 0.000223 ferroheme o(2-) [cytosol] + 0.092056 L-histidine zwitterion [cytosol] + 0.282306 L-isoleucine zwitterion [cytosol] + 0.18569 potassium(1+) [cytosol] + 0.437778 L-leucine zwitterion [cytosol] + 3e-06 Lipoate (protein bound) [cytosol] + 0.333448 L-lysinium(1+) [cytosol] + 3.1e-05 malonyl-CoA(5-) [cytosol] + 0.149336 L-methionine [cytosol] + 0.008253 magnesium(2+) [cytosol] + 0.000223 (6R)-5,10-methylenetetrahydrofolate(2-) [cytosol] + 0.000658 manganese(2+) [cytosol] + 7e-06 molybdate [cytosol] + 7e-06 Molybdopterin cytosine dinucleotide [cytosol] + 7e-06 Molybdopterin guanine dinucleotide [cytosol] + 0.000223 menaquinol-8 [cytosol] + 0.001345 Two linked disacharide tripeptide murein units (uncrosslinked, middle of chain) [periplasm] + 0.000605 Two disacharide linked murein units, tripeptide crosslinked tetrapeptide (A2pm->D-ala) (middle of chain) [periplasm] + 0.005381 Two linked disacharide tetrapeptide murein units (uncrosslinked, middle of chain) [periplasm] + 0.005448 Two disacharide linked murein units, tetrapeptide corsslinked tetrapeptide (A2pm->D-ala) (middle of chain) [periplasm] + 0.000673 Three disacharide linked murein units (tetrapeptide crosslinked tetrapeptide (A2pm->D-ala) & tetrapeptide corsslinked tetrapeptide (A2pm->D-ala)) (middle of chain) [periplasm] + 0.001787 NAD(1-) [cytosol] + 4.5e-05 NADH(2-) [cytosol] + 0.000112 NADP(3-) [cytosol] + 0.000335 NADPH(4-) [cytosol] + 0.012379 ammonium [cytosol] + 0.000307 nickel(2+) [cytosol] + 0.044164 1,2-dihexadecanoyl-sn-glycero-3-phosphoethanolamine zwitterion [periplasm] + 0.03435 Phosphatidylethanolamine (dihexadec-9enoyl, n-C16:1) [periplasm] + 0.017704 Phosphatidylethanolamine (dioctadec-11-enoyl, n-C18:1) [periplasm] + 0.010599 Phosphatidylglycerol (dihexadecanoyl, n-C16:0) [periplasm] + 0.008244 Phosphatidylglycerol (dihexadec-9-enoyl, n-C16:1) [periplasm] + 0.004249 Phosphatidylglycerol (dioctadec-11-enoyl, n-C18:1) [periplasm] + 0.180021 L-phenylalanine zwitterion [cytosol] + 0.000223 ferroheme b(2-) [cytosol] + 0.214798 L-proline [cytosol] + 0.03327 1,4-butanediammonium [cytosol] + 0.000223 pyridoxal 5'-phosphate(2-) [cytosol] + 0.000223 ubiquinol-8 [cytosol] + 0.000223 riboflavin [cytosol] + 0.209684 L-serine [cytosol] + 0.000223 siroheme(8-) [cytosol] + 0.004126 sulfate [cytosol] + 0.006744 spermidine(3+) [cytosol] + 9.8e-05 succinyl-CoA(5-) [cytosol] + 0.000223 (6S)-5,6,7,8-tetrahydrofolate(2-) [cytosol] + 0.000223 thiamine(1+) diphosphate(3-) [cytosol] + 0.246506 L-threonine zwitterion [cytosol] + 0.055234 L-tryptophan zwitterion [cytosol] + 0.133993 L-tyrosine [cytosol] + 5.5e-05 ditrans,polycis-undecaprenyl diphosphate(3-) [cytosol] + 0.140101 UTP(4-) [cytosol] + 0.411184 L-valine zwitterion [cytosol] + 0.000324 zinc(2+) [cytosol] → 75.3772 ADP(3-) [cytosol] + 75.3772 hydron [cytosol] + 75.3732 phosphate [cytosol] + 0.749831 diphosphate(3-) [cytosol]

19. Ribonucleoside-diphosphate reductase (ADP) (__Ecoli_panGEMs__RNDR1)
   ADP(3-) + Reduced thioredoxin → dADP(3-) + H2O + Oxidized thioredoxin  (cytosol)
   Genes: (DMHIMHME_01225 and DMHIMHME_01538 and DMHIMHME_01537) or (DMHIMHME_04724 and DMHIMHME_01538 and DMHIMHME_01537)

20. Thioredoxin reductase (NADPH) (__Ecoli_panGEMs__TRDR)
   hydron + NADPH(4-) + Oxidized thioredoxin → NADP(3-) + Reduced thioredoxin  (cytosol)
   Genes: (DMHIMHME_03109 and DMHIMHME_04724) or (DMHIMHME_01225 and DMHIMHME_03109)

21. Ribonucleoside-diphosphate reductase (CDP) (__Ecoli_panGEMs__RNDR3)
   CDP(3-) + Reduced thioredoxin → dCDP(3-) + H2O + Oxidized thioredoxin  (cytosol)
   Genes: (DMHIMHME_04724 and DMHIMHME_01538 and DMHIMHME_01537) or (DMHIMHME_01225 and DMHIMHME_01538 and DMHIMHME_01537)

22. Ribonucleoside-diphosphate reductase (UDP) (__Ecoli_panGEMs__RNDR4)
   Reduced thioredoxin + UDP(3-) → dUDP(3-) + H2O + Oxidized thioredoxin  (cytosol)
   Genes: (DMHIMHME_04724 and DMHIMHME_01538 and DMHIMHME_01537) or (DMHIMHME_01538 and DMHIMHME_01537 and DMHIMHME_01225)

23. Phosphoadenylyl-sulfate reductase (thioredoxin) (__Ecoli_panGEMs__PAPSR)
   3'-phosphonato-5'-adenylyl sulfate(4-) + Reduced thioredoxin → 2 hydron + adenosine 3',5'-bismonophosphate(4-) + sulfite + Oxidized thioredoxin  (cytosol)
   Genes: (DMHIMHME_01225 and DMHIMHME_01086) or (DMHIMHME_04724 and DMHIMHME_01086)

24. FMN adenylyltransferase (__Ecoli_panGEMs__FMNAT)
   ATP(4-) + FMN + hydron → FAD + diphosphate(3-)  (cytosol)
   Genes: DMHIMHME_03958

25. Glutamyl-tRNA reductase (__Ecoli_panGEMs__GLUTRR)
   L-Glutamyl-tRNA(Glu) + hydron + NADPH(4-) → (S)-4-amino-5-oxopentanoic acid + NADP(3-) + TRNA (Glu)  (cytosol)
   Genes: DMHIMHME_02633

26. Glutamyl-tRNA synthetase (__Ecoli_panGEMs__GLUTRS)
   ATP(4-) + L-glutamate(1-) + TRNA (Glu) → adenosine 5'-monophosphate(2-) + L-Glutamyl-tRNA(Glu) + diphosphate(3-)  (cytosol)
   Genes: DMHIMHME_01384

27. glutamate dehydrogenase (NADP) (GLUDy_1)
   L-glutamate(1-) + H2O + NADP(3-) ⇌ 2-oxoglutarate(2-) + hydron + NADPH(4-) + ammonium  (cytosol)
   Genes: DMHIMHME_02099 or (DMHIMHME_00502 and DMHIMHME_00503)
   Rhea 11612

28. Beta-ketoacyl-ACP synthase (__Ecoli_panGEMs__KAS14)
   Acetyl-ACP + hydron + Malonyl-[acyl-carrier protein] → Acyl carrier protein + Acetoacetyl-ACP + CO2  (cytosol)
   Genes: DMHIMHME_01452 or DMHIMHME_02821

29. Acyl-[acyl-carrier-protein] synthetase (n-C14:0) (__Ecoli_panGEMs__AACPS1)
   Acyl carrier protein + ATP(4-) + tetradecanoate → adenosine 5'-monophosphate(2-) + Myristoyl-ACP (n-C14:0ACP) + diphosphate(3-)  (cytosol)
   Genes: DMHIMHME_02822 and DMHIMHME_00974

30. Endotoxin Synthesis (myristoyl transferase) (__Ecoli_panGEMs__EDTXS2)
   KDO(2)-lipid IV(A) with laurate + Myristoyl-ACP (n-C14:0ACP) → Acyl carrier protein + (Kdo)2-lipid A(6-) (E. coli)  (cytosol)
   Genes: DMHIMHME_02011

31. Malonyl-CoA-ACP transacylase (__Ecoli_panGEMs__MCOATA)
   Acyl carrier protein + malonyl-CoA(5-) ⇌ coenzyme A(4-) + Malonyl-[acyl-carrier protein]  (cytosol)
   Genes: DMHIMHME_02822 and DMHIMHME_02824

32. Malonyl-ACP decarboxylase (__Ecoli_panGEMs__MACPD)
   hydron + Malonyl-[acyl-carrier protein] → Acetyl-ACP + CO2  (cytosol)
   Genes: DMHIMHME_01452

33. Acetyl-CoA ACP transacylase (__Ecoli_panGEMs__ACOATA)
   Acyl carrier protein + acetyl-CoA(4-) ⇌ Acetyl-ACP + coenzyme A(4-)  (cytosol)
   Genes: DMHIMHME_02822 and DMHIMHME_02825

34. Acyl-carrier protein synthase (__Ecoli_panGEMs__ACPS1)
   Apoprotein + coenzyme A(4-) → Acyl carrier protein + hydron + adenosine 3',5'-bismonophosphate(4-)  (cytosol)
   Genes: DMHIMHME_01244 or DMHIMHME_00247

35. Acyl-[acyl-carrier-protein] synthetase  (n-C14:1) (__Ecoli_panGEMs__AACPS2)
   Acyl carrier protein + ATP(4-) + myristoleate → adenosine 5'-monophosphate(2-) + diphosphate(3-) + Cis-tetradec-7-enoyl-[acyl-carrier protein] (n-C14:1)  (cytosol)
   Genes: DMHIMHME_02822 and DMHIMHME_00974

36. 3-oxoacyl-[acyl-carrier-protein] synthase (n-C16:1) (__Ecoli_panGEMs__3OAS161)
   hydron + Malonyl-[acyl-carrier protein] + Cis-tetradec-7-enoyl-[acyl-carrier protein] (n-C14:1) → 3-oxo-cis-palm-9-eoyl-[acyl-carrier protein] + Acyl carrier protein + CO2  (cytosol)
   Genes: DMHIMHME_01452

37. 3-oxoacyl-[acyl-carrier-protein] reductase (n-C16:1) (__Ecoli_panGEMs__3OAR161)
   3-oxo-cis-palm-9-eoyl-[acyl-carrier protein] + hydron + NADPH(4-) → (R)-3-hydroxy-cis-palm-9-eoyl-[acyl-carrier protein] + NADP(3-)  (cytosol)
   Genes: DMHIMHME_02823

38. 3-hydroxyacyl-[acyl-carrier-protein] dehydratase (n-C16:1) (__Ecoli_panGEMs__3HAD161)
   (R)-3-hydroxy-cis-palm-9-eoyl-[acyl-carrier protein] → H2O + Trans-3-cis-9-palmitoleoyl-[acyl-carrier protein]  (cytosol)
   Genes: DMHIMHME_02945 or DMHIMHME_03791

39. Enoyl-[acyl-carrier-protein] reductase (NADH) (n-C16:1) (__Ecoli_panGEMs__EAR161x)
   hydron + NADH(2-) + Trans-3-cis-9-palmitoleoyl-[acyl-carrier protein] → Cis-hexadec-9-enoyl-[acyl-carrier protein] (n-C16:1) + NAD(1-)  (cytosol)
   Genes: DMHIMHME_02448

40. Endotoxin Synthesis (palmitoleoyl ACP) (__Ecoli_panGEMs__EDTXS3)
   Cis-hexadec-9-enoyl-[acyl-carrier protein] (n-C16:1) + (KDO)2-lipid IVA(6-) → Acyl carrier protein + KDO(2)-lipid IV(A) with palmitoleoyl  (cytosol)
   Genes: DMHIMHME_01403

41. Acyl-[acyl-carrier-protein] synthetase  (n-C16:0) (__Ecoli_panGEMs__AACPS3)
   Acyl carrier protein + ATP(4-) + hexadecanoate → adenosine 5'-monophosphate(2-) + Palmitoyl-ACP (n-C16:0ACP) + diphosphate(3-)  (cytosol)
   Genes: DMHIMHME_02822 and DMHIMHME_00974

42. Glycerol-3-phosphate acyltransferase (C16:0) (__Ecoli_panGEMs__G3PAT160)
   sn-glycerol 3-phosphate(2-) + Palmitoyl-ACP (n-C16:0ACP) → 1-palmitoyl-sn-glycerol 3-phosphate(2-) + Acyl carrier protein  (cytosol)
   Genes: DMHIMHME_02822 and DMHIMHME_04434

43. 1-hexadecanoyl-sn-glycerol 3-phosphate O-acyltransferase (n-C16:0) (__Ecoli_panGEMs__AGPAT160)
   1-palmitoyl-sn-glycerol 3-phosphate(2-) + Palmitoyl-ACP (n-C16:0ACP) → Acyl carrier protein + 1,2-dihexadecanoyl-sn-glycerol-3-phosphate(2-)  (cytosol)
   Genes: DMHIMHME_00697

44. Acyl-[acyl-carrier-protein] synthetase  (n-C16:1) (__Ecoli_panGEMs__AACPS4)
   Acyl carrier protein + ATP(4-) + palmitoleate → adenosine 5'-monophosphate(2-) + Cis-hexadec-9-enoyl-[acyl-carrier protein] (n-C16:1) + diphosphate(3-)  (cytosol)
   Genes: DMHIMHME_00974 and DMHIMHME_02822

45. 3-oxoacyl-[acyl-carrier-protein] synthase (n-C18:1) (__Ecoli_panGEMs__3OAS181)
   hydron + Cis-hexadec-9-enoyl-[acyl-carrier protein] (n-C16:1) + Malonyl-[acyl-carrier protein] → 3-oxo-cis-vacc-11-enoyl-[acyl-carrier protein] + Acyl carrier protein + CO2  (cytosol)
   Genes: DMHIMHME_02821

46. 3-oxoacyl-[acyl-carrier-protein] reductase (n-C18:1) (__Ecoli_panGEMs__3OAR181)
   3-oxo-cis-vacc-11-enoyl-[acyl-carrier protein] + hydron + NADPH(4-) → (R)-3-hydroxy-cis-vacc-11-enoyl-[acyl-carrier protein] + NADP(3-)  (cytosol)
   Genes: DMHIMHME_02823

47. 3-hydroxyacyl-[acyl-carrier-protein] dehydratase (n-C18:1) (__Ecoli_panGEMs__3HAD181)
   (R)-3-hydroxy-cis-vacc-11-enoyl-[acyl-carrier protein] → H2O + Trans-3-cis-11-vacceoyl-[acyl-carrier protein]  (cytosol)
   Genes: DMHIMHME_02945 or DMHIMHME_03791

48. Enoyl-[acyl-carrier-protein] reductase (NADH) (n-C18:1) (__Ecoli_panGEMs__EAR181x)
   hydron + NADH(2-) + Trans-3-cis-11-vacceoyl-[acyl-carrier protein] → NAD(1-) + Cis-octadec-11-enoyl-[acyl-carrier protein] (n-C18:1)  (cytosol)
   Genes: DMHIMHME_02448

49. Glycerol-3-phosphate acyltransferase (C18:1) (__Ecoli_panGEMs__G3PAT181)
   sn-glycerol 3-phosphate(2-) + Cis-octadec-11-enoyl-[acyl-carrier protein] (n-C18:1) → 1-octadec-11-enoyl-sn-glycerol 3-phosphate + Acyl carrier protein  (cytosol)
   Genes: DMHIMHME_02822 and DMHIMHME_04434

50. 1-octadec-7-enoyl-sn-glycerol 3-phosphate O-acyltransferase (n-C18:1) (__Ecoli_panGEMs__AGPAT181)
   1-octadec-11-enoyl-sn-glycerol 3-phosphate + Cis-octadec-11-enoyl-[acyl-carrier protein] (n-C18:1) → Acyl carrier protein + 1,2-dioctadec-11-enoyl-sn-glycerol 3-phosphate  (cytosol)
   Genes: DMHIMHME_00697

51. UDP-N-acetylglucosamine acyltransferase (__Ecoli_panGEMs__UAGAAT)
   (R)-3-Hydroxytetradecanoyl-[acyl-carrier protein] + UDP-N-acetyl-alpha-D-glucosamine(2-) ⇌ Acyl carrier protein + UDP-3-O-[(3R)-3-hydroxytetradecanoyl]-N-acetylglucosamine(2-)  (cytosol)
   Genes: DMHIMHME_02822 and DMHIMHME_03790

52. Acyl-[acyl-carrier-protein] synthetase  (n-C18:1) (__Ecoli_panGEMs__AACPS5)
   Acyl carrier protein + ATP(4-) + oleate → adenosine 5'-monophosphate(2-) + Cis-octadec-11-enoyl-[acyl-carrier protein] (n-C18:1) + diphosphate(3-)  (cytosol)
   Genes: DMHIMHME_02822 and DMHIMHME_00974

53. Acyl-(acyl carrier protein):phosphate acyltransferase (C18:1) (__Ecoli_panGEMs__ACPPAT181)
   hydron + Cis-octadec-11-enoyl-[acyl-carrier protein] (n-C18:1) + phosphate → Acyl carrier protein + Octadecanoyl-phosphate (n-C18:1)  (cytosol)
   Genes: DMHIMHME_02822 and DMHIMHME_02826

54. Acyl-[acyl-carrier-protein] synthetase  (n-C10:0) (__Ecoli_panGEMs__AACPS8)
   Acyl carrier protein + ATP(4-) + decanoate → adenosine 5'-monophosphate(2-) + Decanoyl-ACP (n-C10:0ACP) + diphosphate(3-)  (cytosol)
   Genes: DMHIMHME_02822 and DMHIMHME_00974

55. 3-oxoacyl-[acyl-carrier-protein] synthase (n-C12:0) (__Ecoli_panGEMs__3OAS120)
   Decanoyl-ACP (n-C10:0ACP) + hydron + Malonyl-[acyl-carrier protein] → 3-Oxododecanoyl-[acyl-carrier protein] + Acyl carrier protein + CO2  (cytosol)
   Genes: DMHIMHME_02821 or DMHIMHME_01452

56. 3-oxoacyl-[acyl-carrier-protein] reductase (n-C12:0) (__Ecoli_panGEMs__3OAR120)
   3-Oxododecanoyl-[acyl-carrier protein] + hydron + NADPH(4-) ⇌ (R)-3-Hydroxydodecanoyl-[acyl-carrier protein] + NADP(3-)  (cytosol)
   Genes: DMHIMHME_02823

57. 3-hydroxyacyl-[acyl-carrier-protein] dehydratase (n-C12:0) (__Ecoli_panGEMs__3HAD120)
   (R)-3-Hydroxydodecanoyl-[acyl-carrier protein] → H2O + Trans-Dodec-2-enoyl-[acyl-carrier protein]  (cytosol)
   Genes: DMHIMHME_03791 or DMHIMHME_02945

58. Enoyl-[acyl-carrier-protein] reductase (NADPH) (n-C12:0) (__Ecoli_panGEMs__EAR120y)
   hydron + NADPH(4-) + Trans-Dodec-2-enoyl-[acyl-carrier protein] → Dodecanoyl-ACP (n-C12:0ACP) + NADP(3-)  (cytosol)
   Genes: DMHIMHME_02448

59. Endotoxin Synthesis (lauroyl transferase) (__Ecoli_panGEMs__EDTXS1)
   Dodecanoyl-ACP (n-C12:0ACP) + (KDO)2-lipid IVA(6-) → Acyl carrier protein + KDO(2)-lipid IV(A) with laurate  (cytosol)
   Genes: DMHIMHME_02861

60. Acyl-[acyl-carrier-protein] synthetase  (n-C8:0) (__Ecoli_panGEMs__AACPS9)
   Acyl carrier protein + ATP(4-) + octanoate → adenosine 5'-monophosphate(2-) + Octanoyl-ACP (n-C8:0ACP) + diphosphate(3-)  (cytosol)
   Genes: DMHIMHME_02822 and DMHIMHME_00974

61. 3-oxoacyl-[acyl-carrier-protein] synthase (n-C10:0) (__Ecoli_panGEMs__3OAS100)
   hydron + Malonyl-[acyl-carrier protein] + Octanoyl-ACP (n-C8:0ACP) → 3-Oxodecanoyl-[acyl-carrier protein] + Acyl carrier protein + CO2  (cytosol)
   Genes: DMHIMHME_01452 or DMHIMHME_02821

62. 3-oxoacyl-[acyl-carrier-protein] reductase (n-C10:0) (__Ecoli_panGEMs__3OAR100)
   3-Oxodecanoyl-[acyl-carrier protein] + hydron + NADPH(4-) ⇌ (R)-3-Hydroxydecanoyl-[acyl-carrier protein] + NADP(3-)  (cytosol)
   Genes: DMHIMHME_02823

63. 3-hydroxyacyl-[acyl-carrier-protein] dehydratase (n-C10:0) (__Ecoli_panGEMs__3HAD100)
   (R)-3-Hydroxydecanoyl-[acyl-carrier protein] → H2O + Trans-Dec-2-enoyl-[acyl-carrier protein]  (cytosol)
   Genes: DMHIMHME_02945 or DMHIMHME_03791

64. Trans-2-decenoyl-ACP isomerase (__Ecoli_panGEMs__T2DECAI)
   Trans-Dec-2-enoyl-[acyl-carrier protein] ⇌ Cis-dec-3-enoyl-[acyl-carrier protein] (n-C10:1)  (cytosol)
   Genes: DMHIMHME_02945

65. 3-oxoacyl-[acyl-carrier-protein] synthase (n-C12:1) (__Ecoli_panGEMs__3OAS121)
   Cis-dec-3-enoyl-[acyl-carrier protein] (n-C10:1) + hydron + Malonyl-[acyl-carrier protein] → 3-oxo-cis-dodec-5-enoyl-[acyl-carrier protein] + Acyl carrier protein + CO2  (cytosol)
   Genes: DMHIMHME_01452

66. 3-oxoacyl-[acyl-carrier-protein] reductase (n-C12:1) (__Ecoli_panGEMs__3OAR121)
   3-oxo-cis-dodec-5-enoyl-[acyl-carrier protein] + hydron + NADPH(4-) → (R)-3-hydroxy-cis-dodec-5-enoyl-[acyl-carrier protein] + NADP(3-)  (cytosol)
   Genes: DMHIMHME_02823

67. 3-hydroxyacyl-[acyl-carrier-protein] dehydratase (n-C12:1) (__Ecoli_panGEMs__3HAD121)
   (R)-3-hydroxy-cis-dodec-5-enoyl-[acyl-carrier protein] → H2O + Trans-3-cis-5-dodecenoyl-[acyl-carrier protein]  (cytosol)
   Genes: DMHIMHME_02945 or DMHIMHME_03791

68. Enoyl-[acyl-carrier-protein] reductase (NADPH) (n-C12:1) (__Ecoli_panGEMs__EAR121y)
   hydron + NADPH(4-) + Trans-3-cis-5-dodecenoyl-[acyl-carrier protein] → Cis-dodec-5-enoyl-[acyl-carrier protein] (n-C12:1) + NADP(3-)  (cytosol)
   Genes: DMHIMHME_02448

69. 3-oxoacyl-[acyl-carrier-protein] synthase (n-C14:1) (__Ecoli_panGEMs__3OAS141)
   Cis-dodec-5-enoyl-[acyl-carrier protein] (n-C12:1) + hydron + Malonyl-[acyl-carrier protein] → 3-oxo-cis-myristol-7-eoyl-[acyl-carrier protein] + Acyl carrier protein + CO2  (cytosol)
   Genes: DMHIMHME_01452

70. 3-oxoacyl-[acyl-carrier-protein] reductase (n-C14:1) (__Ecoli_panGEMs__3OAR141)
   3-oxo-cis-myristol-7-eoyl-[acyl-carrier protein] + hydron + NADPH(4-) → (R)-3-hydroxy-cis-myristol-7-eoyl-[acyl-carrier protein] + NADP(3-)  (cytosol)
   Genes: DMHIMHME_02823

71. 3-hydroxyacyl-[acyl-carrier-protein] dehydratase (n-C14:1) (__Ecoli_panGEMs__3HAD141)
   (R)-3-hydroxy-cis-myristol-7-eoyl-[acyl-carrier protein] → H2O + Trans-3-cis-7-myristoleoyl-[acyl-carrier protein]  (cytosol)
   Genes: DMHIMHME_02945 or DMHIMHME_03791

72. Enoyl-[acyl-carrier-protein] reductase (NADPH) (n-C14:1) (__Ecoli_panGEMs__EAR141y)
   hydron + NADPH(4-) + Trans-3-cis-7-myristoleoyl-[acyl-carrier protein] → NADP(3-) + Cis-tetradec-7-enoyl-[acyl-carrier protein] (n-C14:1)  (cytosol)
   Genes: DMHIMHME_02448

73. Glycerol-3-phosphate acyltransferase (C14:1) (__Ecoli_panGEMs__G3PAT141)
   sn-glycerol 3-phosphate(2-) + Cis-tetradec-7-enoyl-[acyl-carrier protein] (n-C14:1) → 1-tetradec-7-enoyl-sn-glycerol 3-phosphate + Acyl carrier protein  (cytosol)
   Genes: DMHIMHME_02822 and DMHIMHME_04434

74. 1-tetradec-7-enoyl-sn-glycerol 3-phosphate O-acyltransferase (n-C14:1) (__Ecoli_panGEMs__AGPAT141)
   1-tetradec-7-enoyl-sn-glycerol 3-phosphate + Cis-tetradec-7-enoyl-[acyl-carrier protein] (n-C14:1) → Acyl carrier protein + 1,2-ditetradec-7-enoyl-sn-glycerol 3-phosphate  (cytosol)
   Genes: DMHIMHME_00697

75. Acyl-[acyl-carrier-protein] synthetase  (n-C18:0) (__Ecoli_panGEMs__AACPS6)
   Acyl carrier protein + ATP(4-) + octadecanoate → adenosine 5'-monophosphate(2-) + Octadecanoyl-ACP (n-C18:0ACP) + diphosphate(3-)  (cytosol)
   Genes: DMHIMHME_02822 and DMHIMHME_00974

76. Glycerol-3-phosphate acyltransferase (C18:0) (__Ecoli_panGEMs__G3PAT180)
   sn-glycerol 3-phosphate(2-) + Octadecanoyl-ACP (n-C18:0ACP) → 1-stearoyl-sn-glycero-3-phosphate(2-) + Acyl carrier protein  (cytosol)
   Genes: DMHIMHME_02822 and DMHIMHME_04434

77. 1-octadecanoyl-sn-glycerol 3-phosphate O-acyltransferase (n-C18:0) (__Ecoli_panGEMs__AGPAT180)
   1-stearoyl-sn-glycero-3-phosphate(2-) + Octadecanoyl-ACP (n-C18:0ACP) → Acyl carrier protein + 1,2-dioctadecanoyl-sn-glycerol 3-phosphate  (cytosol)
   Genes: DMHIMHME_00697

78. Acyl-[acyl-carrier-protein] synthetase  (n-C12:0) (__Ecoli_panGEMs__AACPS7)
   Acyl carrier protein + ATP(4-) + dodecanoate → adenosine 5'-monophosphate(2-) + Dodecanoyl-ACP (n-C12:0ACP) + diphosphate(3-)  (cytosol)
   Genes: DMHIMHME_02822 and DMHIMHME_00974

79. 1-tetradecanoyl-sn-glycerol 3-phosphate O-acyltransferase (n-C12:0) (__Ecoli_panGEMs__AGPAT120)
   1-lauroyl-sn-glycerol 3-phosphate(2-) + Dodecanoyl-ACP (n-C12:0ACP) → Acyl carrier protein + 1,2-didodecanoyl-sn-glycerol 3-phosphate  (cytosol)
   Genes: DMHIMHME_00697

80. Phosphatidate phosphatase (n-C12:0) (__Ecoli_panGEMs__PAPA120)
   H2O + 1,2-didodecanoyl-sn-glycerol 3-phosphate → 1,2-dilauroyl-sn-glycerol + phosphate  (cytosol)
   Genes: DMHIMHME_02459

81. Diacylglycerol kinase (n-C12:0) (__Ecoli_panGEMs__DAGK120)
   1,2-dilauroyl-sn-glycerol + ATP(4-) → ADP(3-) + hydron + 1,2-didodecanoyl-sn-glycerol 3-phosphate  (cytosol)
   Genes: DMHIMHME_04433

82. CDP-diacylglycerol synthetase (n-C12:0) (__Ecoli_panGEMs__DASYN120)
   CTP(4-) + hydron + 1,2-didodecanoyl-sn-glycerol 3-phosphate → CDP-1,2-didodecanoylglycerol + diphosphate(3-)  (cytosol)
   Genes: DMHIMHME_03796

83. Phosphatidylglycerol synthase (n-C12:0) (__Ecoli_panGEMs__PGSA120)
   CDP-1,2-didodecanoylglycerol + sn-glycerol 3-phosphate(2-) → cytidine 5'-monophosphate(2-) + hydron + Phosphatidylglycerophosphate (didodecanoyl, n-C12:0)  (cytosol)
   Genes: DMHIMHME_01898

84. Phosphatidylglycerol phosphate phosphatase (n-C14:0) (__Ecoli_panGEMs__PGPP120)
   H2O + Phosphatidylglycerophosphate (didodecanoyl, n-C12:0) → Phosphatidylglycerol (didodecanoyl, n-C12:0) + phosphate  (cytosol)
   Genes: DMHIMHME_03558 or DMHIMHME_02459

85. Lysophospholipase L2 (acyltransferase, 2-acyl-glycerophosphoglycerol, n-C12:0) (__Ecoli_panGEMs__LPLIPAL2ATG120)
   2-Acyl-sn-glycero-3-phosphoglycerol (n-C12:0) + Phosphatidylglycerol (didodecanoyl, n-C12:0) → Acyl phosphatidylglycerol (n-C12:0) + sn-glycero-3-phosphoglycerol(1-)  (cytosol)
   Genes: DMHIMHME_04677

86. Lysophospholipase L2 (acyltransferase, 2-acyl-glycerophosphoethanolamine, n-C12:0) (__Ecoli_panGEMs__LPLIPAL2ATE120)
   2-Acyl-sn-glycero-3-phosphoethanolamine (n-C12:0) + Phosphatidylglycerol (didodecanoyl, n-C12:0) → Acyl phosphatidylglycerol (n-C12:0) + glycerophosphatidylethanolamine  (cytosol)
   Genes: DMHIMHME_04677

87. FAD reductase (__Ecoli_panGEMs__FADRx)
   FAD + hydron + NADH(2-) → FADH2(2-) + NAD(1-)  (cytosol)
   Genes: DMHIMHME_04641

88. Fe(III) reduction (__Ecoli_panGEMs__FE3Ri)
   FADH2(2-) + 2 iron(3+) → FAD + 2 iron(2+) + 2 hydron  (cytosol)
   Genes: DMHIMHME_04641

89. Sirohydrochlorin ferrochelatase (__Ecoli_panGEMs__SHCHF)
   iron(2+) + Sirohydrochlorin → 3 hydron + siroheme(8-)  (cytosol)
   Genes: DMHIMHME_00347

90. FMN reductase (__Ecoli_panGEMs__FMNRx2)
   FMN + hydron + NADPH(4-) → FMNH2(2-) + NADP(3-)  (cytosol)
   Genes: DMHIMHME_04641 or DMHIMHME_02955 or (DMHIMHME_01084 and DMHIMHME_01085)

91. FMNH2-dependent monooxygenase (__Ecoli_panGEMs__FDMO)
   FMNH2(2-) + isethionate + dioxygen → FMN + (Z)-1,2-ethenediol + H2O + hydron + sulfite  (cytosol)
   Genes: DMHIMHME_02957

92. Acid phosphatase (FMN) (__Ecoli_panGEMs__ACP1_FMN)
   FMN + H2O → phosphate + riboflavin  (cytosol)
   Genes: DMHIMHME_04691 or DMHIMHME_03530 or DMHIMHME_03153

93. Riboflavin kinase (__Ecoli_panGEMs__RBFK)
   ATP(4-) + riboflavin → ADP(3-) + FMN + hydron  (cytosol)
   Genes: DMHIMHME_03958

94. FMN reductase (__Ecoli_panGEMs__FMNRx)
   FMN + hydron + NADH(2-) → FMNH2(2-) + NAD(1-)  (cytosol)
   Genes: DMHIMHME_02955 or DMHIMHME_04641

95. FMNH2-dependent monooxygenase (ethanesulfonate) (__Ecoli_panGEMs__FDMO3)
   ethanesulfonate + FMNH2(2-) + dioxygen → acetaldehyde + FMN + H2O + hydron + sulfite  (cytosol)
   Genes: DMHIMHME_02957

96. 5,10-methylenetetrahydrofolate reductase (NADH) (__Ecoli_panGEMs__MTHFR2)
   2 hydron + (6R)-5,10-methylenetetrahydrofolate(2-) + NADH(2-) → 5-Methyltetrahydrofolate + NAD(1-)  (cytosol)
   Genes: DMHIMHME_04542

97. Methionine synthase (__Ecoli_panGEMs__METS)
   5-Methyltetrahydrofolate + L-homocysteine zwitterion → hydron + L-methionine + (6S)-5,6,7,8-tetrahydrofolate(2-)  (cytosol)
   Genes: DMHIMHME_04464 or DMHIMHME_04673

98. Beta-ketoacyl-ACP synthase (2) (__Ecoli_panGEMs__KAS15)
   acetyl-CoA(4-) + hydron + Malonyl-[acyl-carrier protein] → Acetoacetyl-ACP + CO2 + coenzyme A(4-)  (cytosol)
   Genes: DMHIMHME_02825

99. 3-oxoacyl-[acyl-carrier-protein] reductase (n-C4:0) (__Ecoli_panGEMs__3OAR40)
   Acetoacetyl-ACP + hydron + NADPH(4-) ⇌ (3R)-3-Hydroxyacyl-[acyl-carrier protein] + NADP(3-)  (cytosol)
   Genes: DMHIMHME_02823

100. 3-hydroxyacyl-[acyl-carrier-protein] dehydratase (n-C4:0) (__Ecoli_panGEMs__3HAD40)
   (3R)-3-Hydroxyacyl-[acyl-carrier protein] → But-2-enoyl-[acyl-carrier protein] + H2O  (cytosol)
   Genes: DMHIMHME_02945 or DMHIMHME_03791

101. Enoyl-[acyl-carrier-protein] reductase (NADPH) (n-C4:0) (__Ecoli_panGEMs__EAR40y)
   But-2-enoyl-[acyl-carrier protein] + hydron + NADPH(4-) → Butyryl-ACP (n-C4:0ACP) + NADP(3-)  (cytosol)
   Genes: DMHIMHME_02448

102. 3-oxoacyl-[acyl-carrier-protein] synthase (n-C6:0) (__Ecoli_panGEMs__3OAS60)
   Butyryl-ACP (n-C4:0ACP) + hydron + Malonyl-[acyl-carrier protein] → 3-Oxohexanoyl-[acyl-carrier protein] + Acyl carrier protein + CO2  (cytosol)
   Genes: DMHIMHME_02821 or DMHIMHME_01452

103. 3-oxoacyl-[acyl-carrier-protein] reductase (n-C6:0) (__Ecoli_panGEMs__3OAR60)
   3-Oxohexanoyl-[acyl-carrier protein] + hydron + NADPH(4-) ⇌ (R)-3-Hydroxyhexanoyl-[acyl-carrier protein] + NADP(3-)  (cytosol)
   Genes: DMHIMHME_02823

104. 3-hydroxyacyl-[acyl-carrier-protein] dehydratase (n-C6:0) (__Ecoli_panGEMs__3HAD60)
   (R)-3-Hydroxyhexanoyl-[acyl-carrier protein] → H2O + Trans-Hex-2-enoyl-[acyl-carrier protein]  (cytosol)
   Genes: DMHIMHME_02945 or DMHIMHME_03791

105. Enoyl-[acyl-carrier-protein] reductase (NADPH) (n-C6:0) (__Ecoli_panGEMs__EAR60y)
   hydron + NADPH(4-) + Trans-Hex-2-enoyl-[acyl-carrier protein] → Hexanoyl-ACP (n-C6:0ACP) + NADP(3-)  (cytosol)
   Genes: DMHIMHME_02448

106. 3-oxoacyl-[acyl-carrier-protein] synthase (n-C8:0) (__Ecoli_panGEMs__3OAS80)
   hydron + Hexanoyl-ACP (n-C6:0ACP) + Malonyl-[acyl-carrier protein] → 3-Oxooctanoyl-[acyl-carrier protein] + Acyl carrier protein + CO2  (cytosol)
   Genes: DMHIMHME_01452 or DMHIMHME_02821

107. 3-oxoacyl-[acyl-carrier-protein] reductase (n-C8:0) (__Ecoli_panGEMs__3OAR80)
   3-Oxooctanoyl-[acyl-carrier protein] + hydron + NADPH(4-) ⇌ (R)-3-Hydroxyoctanoyl-[acyl-carrier protein] + NADP(3-)  (cytosol)
   Genes: DMHIMHME_02823

108. 3-hydroxyacyl-[acyl-carrier-protein] dehydratase (n-C8:0) (__Ecoli_panGEMs__3HAD80)
   (R)-3-Hydroxyoctanoyl-[acyl-carrier protein] → H2O + Trans-Oct-2-enoyl-[acyl-carrier protein]  (cytosol)
   Genes: DMHIMHME_02945 or DMHIMHME_03791

109. Enoyl-[acyl-carrier-protein] reductase (NADPH) (n-C8:0) (__Ecoli_panGEMs__EAR80y)
   hydron + NADPH(4-) + Trans-Oct-2-enoyl-[acyl-carrier protein] → NADP(3-) + Octanoyl-ACP (n-C8:0ACP)  (cytosol)
   Genes: DMHIMHME_02448

110. Fatty-acyl-ACP hydrolase (__Ecoli_panGEMs__FA80ACPHi)
   H2O + Octanoyl-ACP (n-C8:0ACP) → Acyl carrier protein + hydron + octanoate  (cytosol)
   Genes: DMHIMHME_03572

111. CDP-diacylglycerol synthetase (n-C16:1) (__Ecoli_panGEMs__DASYN161)
   CTP(4-) + hydron + 1,2-dihexadec-9-enoyl-sn-glycerol 3-phosphate → CDP-1,2-dihexadec-9-enoylglycerol + diphosphate(3-)  (cytosol)
   Genes: DMHIMHME_03796

112. CDP-Diacylglycerol pyrophostatase (n-C16:1) (__Ecoli_panGEMs__CDAPPA161)
   CDP-1,2-dihexadec-9-enoylglycerol + H2O → cytidine 5'-monophosphate(2-) + 2 hydron + 1,2-dihexadec-9-enoyl-sn-glycerol 3-phosphate  (cytosol)
   Genes: DMHIMHME_04567

113. Phosphatidate phosphatase (n-C16:1) (__Ecoli_panGEMs__PAPA161)
   H2O + 1,2-dihexadec-9-enoyl-sn-glycerol 3-phosphate → 1,2-di-palmitoleoyl-2-sn-glycerol + phosphate  (cytosol)
   Genes: DMHIMHME_02459

114. Diacylglycerol kinase (n-C16:1) (__Ecoli_panGEMs__DAGK161)
   1,2-di-palmitoleoyl-2-sn-glycerol + ATP(4-) → ADP(3-) + hydron + 1,2-dihexadec-9-enoyl-sn-glycerol 3-phosphate  (cytosol)
   Genes: DMHIMHME_04433

115. Ribonucleoside-diphosphate reductase (ADP) (glutaredoxin) (__Ecoli_panGEMs__RNDR1b)
   ADP(3-) + Glutaredoxin (reduced) → dADP(3-) + Glutaredoxin (oxidized) + H2O  (cytosol)
   Genes: (DMHIMHME_01172 and DMHIMHME_01171 and DMHIMHME_02851) or (DMHIMHME_01172 and DMHIMHME_01171 and DMHIMHME_00099) or (DMHIMHME_03148 and DMHIMHME_01172 and DMHIMHME_01171) or (DMHIMHME_01172 and DMHIMHME_01171 and DMHIMHME_02205)